Streptomycin biosynthesis in Lacticaseibacillus rhamnosus
Subsystem of Lactobacillus rhamnosus strain Lrh39 (Tjmoutinho/Lactobacillus), a genome-scale metabolic model of Lacticaseibacillus rhamnosus. It holds 8 reactions and 15 genes.
The model file names no subsystems; reactions are grouped by the subsystem or pathway that their identifiers have in BiGG, VMH, KEGG or MetaCyc, so a group may be only a fragment of its pathway.

reaction | equation | compartment | EC | gene rule | PMID
dTTP:alpha-D-glucose-1-phosphate thymidylyltransferase | Glucose-1-phosphate + TTP ⇌ PPi + dTDPglucose | cytosol | 2.7.7.24 | 47715_._278_._peg_._2182 or 47715_._278_._peg_._5 or 47715_._278_._peg_._671 or 47715_._278_._peg_._796 | -
dTDPglucose 4,6-hydro-lyase | dTDPglucose → H2O + dTDP-4-oxo-6-deoxy-D-glucose | cytosol | 4.2.1.46 | 47715_._278_._peg_._2184 or 47715_._278_._peg_._356 or 47715_._278_._peg_._798 | -
dTDP-4-dehydro-6-deoxy-D-glucose 3,5-epimerase | dTDP-4-oxo-6-deoxy-D-glucose ⇌ dTDP-4-oxo-L-rhamnose | cytosol | 5.1.3.13 | 47715_._278_._peg_._1826 or 47715_._278_._peg_._2183 or 47715_._278_._peg_._797 | -
dTDP-6-deoxy-L-mannose:NADP+ 4-oxidoreductase | NADP + dTDP-rhamnose ⇌ NADPH + H+ + dTDP-4-oxo-L-rhamnose | cytosol | 1.1.1.133 | 47715_._278_._peg_._2185 or 47715_._278_._peg_._2185 | -
1D-myo-Inositol 3-phosphate phosphohydrolase | H2O + Inositol 3-phosphate → Phosphate + L-Inositol | cytosol | 3.1.3.25 | 47715_._278_._peg_._1249 | -
myo-Inositol:NAD+ 2-oxidoreductase | NAD + L-Inositol ⇌ NADH + H+ + 2-Inosose | cytosol | 1.1.1.18 | 47715_._278_._peg_._1898 | -
ATP:streptomycin 6-phosphotransferase | ATP + Streptomycin ⇌ ADP + Streptomycin 6-phosphate | cytosol | 2.7.1.72 | 47715_._278_._peg_._251 | -
ATP:D-glucose 6-phosphotransferase | ATP + D-Glucose ⇌ ADP + H+ + D-glucose-6-phosphate | cytosol | 2.7.1.1, 2.7.1.2 | 47715_._278_._peg_._885 | -

Genes: 47715_._278_._peg_._1826, 47715_._278_._peg_._2183, 47715_._278_._peg_._797, 47715_._278_._peg_._2184, 47715_._278_._peg_._356, 47715_._278_._peg_._798, 47715_._278_._peg_._1898, 47715_._278_._peg_._2182, 47715_._278_._peg_._5, 47715_._278_._peg_._671, 47715_._278_._peg_._796, 47715_._278_._peg_._1249, 47715_._278_._peg_._251, 47715_._278_._peg_._885, 47715_._278_._peg_._2185